One subsystem of Path2Models BMID000000141413, a genome-scale metabolic model of Francisella tularensis subsp. tularensis TI0902: 18 reactions and 18 genes.
The model assigns no subsystems; reactions are grouped by the KEGG pathway of their KEGG reaction, so a group may be only a fragment of its pathway. Arrows are two-way because the pipeline did not curate directions.

reaction | equation | compartment | EC | gene rule | PMID
L-serine hydro-lyase (adding homocysteine; L-cystathionine-forming) | H2O + L-cystathionine dizwitterion <=> homocysteine zwitterion + L-serine | intracellular | 4.2.1.22 | FTV_1230 | -
O-phospho-L-serine phosphohydrolase | H2O + O-phospho-L-serine <=> L-serine + phosphate | intracellular | 3.1.3.2, 3.1.3.26, 3.1.3.3, 3.1.3.8 | FTV_0529 | -
5,10-Methylenetetrahydrofolate:glycine hydroxymethyltransferase | (6R)-5,10-methylenetetrahydrofolate + H2O + glycine <=> L-serine + (6S)-5,6,7,8-tetrahydrofolate | intracellular | 2.1.2.1 | FTV_1188 or FTV_0377 | -
L-serine ammonia-lyase | NH4(+) + pyruvate <=> L-serine | intracellular | 4.2.1.13, 4.3.1.15, 4.3.1.17, 4.3.1.19 | FTV_0538 | -
CDP-diacylglycerol:L-serine 3-phosphatidyltransferase | H(+) + CMP + 3-sn-phosphatidyl-L-serine <=> a CDP-diacylglycerol + L-serine | intracellular | 2.7.8.8 | FTV_0789 | -
L-serine hydro-lyase [adding 1-C-(indol-3-yl)glycerol 3-phosphate; L-tryptophan and glyceraldehyde-3-phosphate-forming] | H2O + D-glyceraldehyde 3-phosphate + L-tryptophan zwitterion <=> L-serine + (1S,2R)-1-C-(indol-3-yl)glycerol 3-phosphate(2-) | intracellular | 4.2.1.20 | FTV_1688 or FTV_1689 | -
L-serine hydro-lyase (adding hydrogen sulfide, L-cysteine-forming) | H2O + L-cysteine zwitterion <=> H(+) + L-serine + hydrogen sulfide | intracellular | 4.2.1.22, 4.4.1.1 | FTV_1230 | -
L-Serine:glyoxylate aminotransferase | L-serine + glyoxylate <=> glycine + 3-hydroxypyruvate | intracellular | 2.6.1.45 | FTV_1188 | -
Acetyl-CoA:glycine C-acetyltransferase | H(+) + CoA + L-2-amino-3-oxobutanoate <=> acetyl-CoA(4-) + glycine | intracellular | 2.3.1.29, 2.3.1.37 | FTV_0672 | -
glycine:lipoylprotein oxidoreductase (decarboxylating and acceptor-aminomethylating) | CO(2) + S(8)-aminomethyldihydrolipoylprotein <=> glycine + lipoylprotein | intracellular | 1.4.4.2 | FTV_0379 or FTV_0380 | -
dihydrolipoylprotein:NAD+ oxidoreductase | H(+) + NADH(2-) + lipoylprotein <=> dihydrolipoylprotein + NAD(+) | intracellular | 1.8.1.4 | FTV_1414 | -
S-aminomethyldihydrolipoylprotein:(6S)-tetrahydrofolate aminomethyltransferase (ammonia-forming) | NH4(+) + dihydrolipoylprotein + (6R)-5,10-methylenetetrahydrofolate <=> (6S)-5,6,7,8-tetrahydrofolate + S(8)-aminomethyldihydrolipoylprotein | intracellular | 2.1.2.10 | FTV_0377 or FTV_1188 | -
3-Phospho-D-glycerate:NAD+ 2-oxidoreductase | H(+) + NADH(2-) + 3-phospho-hydroxypyruvate <=> 3-phospho-D-glycerate + NAD(+) | intracellular | 1.1.1.95 | FTV_1178 | -
2-Phospho-D-glycerate 2,3-phosphomutase | 3-phospho-D-glycerate <=> 2-phospho-D-glycerate | intracellular | 5.4.2.1, 5.4.2.4 | FTV_1271 | -
L-threonine:NAD+ oxidoreductase | 2 H(+) + NADH(2-) + L-2-amino-3-oxobutanoate <=> L-threonine zwitterion + NAD(+) | intracellular | 1.1.1.103 | FTV_0671 | -
O-phospho-L-homoserine phosphate-lyase (adding water;L-threonine-forming) | O-phosphonato-L-homoserine(2-) + H2O <=> L-threonine zwitterion + phosphate | intracellular | 4.2.3.1, 4.2.99.2 | FTV_0397 | -
3-Phosphoserine:2-oxoglutarate aminotransferase | 2-oxoglutarate + O-phospho-L-serine <=> 3-phospho-hydroxypyruvate + L-glutamate | intracellular | 2.6.1.52 | FTV_0523 | -
L-Aspartate-4-semialdehyde:NADP+ oxidoreductase (phosphorylating) | H(+) + 4-phosphonato-L-aspartic acid(2-) + NADPH <=> L-aspartate 4-semialdehyde + NADP(+) + phosphate | intracellular | 1.2.1.11 | FTV_0394 | -

Genes: FTV_1271, FTV_1178, FTV_1230, FTV_0523, FTV_0529, FTV_1188, FTV_0377, FTV_0397, FTV_0671, FTV_0672, FTV_0394, FTV_0538, FTV_0379, FTV_0380, FTV_1414, FTV_0789, FTV_1688, FTV_1689

Subsystem: Glycine, serine and threonine metabolism